ecYeastGEM_HiT (SysBioChalmers/workshops): Fatty acid degradation (part 1 of 2)
Organism: Saccharomyces cerevisiae S288C
190 reactions and 19 genes.

- 3-oxooctadecanoyl-CoA [peroxisome] + CoA [peroxisome] + 1.8769e-05 prot_P27796 [cytoplasm] => acetyl-CoA [peroxisome] + palmitoyl-CoA [peroxisome]. acetyl-CoA C-acyltransferase (palmitoyl-CoA) (No1), encoded by POT1.
- oxygen [peroxisome] + palmitoyl-CoA [peroxisome] + 3.5613e-06 prot_P13711 [cytoplasm] => hexadec-2-enoyl-CoA [peroxisome] + hydrogen peroxide [peroxisome]. acyl-CoA oxidase (hexadecanoyl-CoA) (No1), encoded by POX1.
- AMP [peroxisome] + diphosphate [peroxisome] + palmitoyl-CoA [peroxisome] + 0.00079271 prot_P39518 [cytoplasm] => ATP [peroxisome] + CoA [peroxisome] + palmitate [peroxisome]. fatty-acid--CoA ligase (hexadecanoate) (reversible) (No1), encoded by FAA2.
- ATP [peroxisome] + CoA [peroxisome] + palmitate [peroxisome] + 0.0095785 prot_P39518 [cytoplasm] => AMP [peroxisome] + diphosphate [peroxisome] + palmitoyl-CoA [peroxisome]. fatty-acid--CoA ligase (hexadecanoate) (No1), encoded by FAA2.
- 3-oxohexacosanoyl-CoA [peroxisome] + CoA [peroxisome] + 1.8769e-05 prot_P27796 [cytoplasm] => acetyl-CoA [peroxisome] + tetracosanoyl-CoA [peroxisome]. acetyl-CoA C-acyltransferase (tetracosanoyl-CoA) (No1), encoded by POT1.
- oxygen [peroxisome] + tetracosanoyl-CoA [peroxisome] + 3.2337e-05 prot_P13711 [cytoplasm] => hydrogen peroxide [peroxisome] + trans-tetracos-2-enoyl-CoA [peroxisome]. acyl-CoA oxidase (tetracosanoyl-CoA) (No1), encoded by POX1.
- 3-oxopalmitoyl-CoA [peroxisome] + CoA [peroxisome] + 1.8769e-05 prot_P27796 [cytoplasm] => acetyl-CoA [peroxisome] + myristoyl-CoA [peroxisome]. acetyl-CoA C-acyltransferase (myristoyl-CoA) (No1), encoded by POT1.
- myristoyl-CoA [peroxisome] + oxygen [peroxisome] + 3.2337e-05 prot_P13711 [cytoplasm] => hydrogen peroxide [peroxisome] + trans-tetradec-2-enoyl-CoA [peroxisome]. acyl-CoA oxidase (tetradecanoyl-CoA) (No1), encoded by POX1.
- AMP [peroxisome] + diphosphate [peroxisome] + myristoyl-CoA [peroxisome] + 0.00079271 prot_P39518 [cytoplasm] => ATP [peroxisome] + CoA [peroxisome] + myristate [peroxisome]. fatty-acid--CoA ligase (tetradecanoate) (reversible) (No1), encoded by FAA2.
- ATP [peroxisome] + CoA [peroxisome] + myristate [peroxisome] + 0.0095785 prot_P39518 [cytoplasm] => AMP [peroxisome] + diphosphate [peroxisome] + myristoyl-CoA [peroxisome]. fatty-acid--CoA ligase (tetradecanoate) (No1), encoded by FAA2.
- 3-oxotetradecanoyl-CoA [peroxisome] + CoA [peroxisome] + 1.8769e-05 prot_P27796 [cytoplasm] => acetyl-CoA [peroxisome] + lauroyl-CoA [peroxisome]. acetyl-CoA C-acyltransferase (lauroyl-CoA) (No1), encoded by POT1.
- lauroyl-CoA [peroxisome] + oxygen [peroxisome] + 3.2337e-05 prot_P13711 [cytoplasm] => hydrogen peroxide [peroxisome] + trans-dodec-2-enoyl-CoA [peroxisome]. acyl-CoA oxidase (dodecanoyl-CoA) (No1), encoded by POX1.
- AMP [peroxisome] + diphosphate [peroxisome] + lauroyl-CoA [peroxisome] + 0.00079271 prot_P39518 [cytoplasm] => ATP [peroxisome] + CoA [peroxisome] + laurate [peroxisome]. fatty-acid--CoA ligase (dodecanoate) (reversible) (No1), encoded by FAA2.
- ATP [peroxisome] + CoA [peroxisome] + laurate [peroxisome] + 0.0095785 prot_P39518 [cytoplasm] => AMP [peroxisome] + diphosphate [peroxisome] + lauroyl-CoA [peroxisome]. fatty-acid--CoA ligase (dodecanoate) (No1), encoded by FAA2.
- 3-oxodecanoyl-CoA [peroxisome] + CoA [peroxisome] + 1.8769e-05 prot_P27796 [cytoplasm] => acetyl-CoA [peroxisome] + octanoyl-CoA [peroxisome]. acetyl-CoA C-acyltransferase (octanoyl-CoA) (No1), encoded by POT1.
- octanoyl-CoA [peroxisome] + oxygen [peroxisome] + 8.0051e-05 prot_P13711 [cytoplasm] => hydrogen peroxide [peroxisome] + trans-oct-2-enoyl-CoA [peroxisome]. acyl-CoA oxidase (octanoyl-CoA) (No1), encoded by POX1.
- AMP [peroxisome] + diphosphate [peroxisome] + octanoyl-CoA [peroxisome] + 0.00079271 prot_P39518 [cytoplasm] => ATP [peroxisome] + CoA [peroxisome] + octanoate [peroxisome]. fatty-acid--CoA ligase (octanoate) (reversible) (No1), encoded by FAA2.
- ATP [peroxisome] + CoA [peroxisome] + octanoate [peroxisome] + 0.0095785 prot_P39518 [cytoplasm] => AMP [peroxisome] + diphosphate [peroxisome] + octanoyl-CoA [peroxisome]. fatty-acid--CoA ligase (octanoate) (No1), encoded by FAA2.
- 3-oxolauroyl-CoA [peroxisome] + CoA [peroxisome] + 1.8769e-05 prot_P27796 [cytoplasm] => acetyl-CoA [peroxisome] + decanoyl-CoA [peroxisome]. acetyl-CoA C-acyltransferase (decanoyl-CoA) (No1), encoded by POT1.
- decanoyl-CoA [peroxisome] + oxygen [peroxisome] + 0.00018155 prot_P13711 [cytoplasm] => hydrogen peroxide [peroxisome] + trans-dec-2-enoyl-CoA [peroxisome]. acyl-CoA oxidase (decanoyl-CoA) (No1), encoded by POX1.
- AMP [peroxisome] + decanoyl-CoA [peroxisome] + diphosphate [peroxisome] + 0.00079271 prot_P39518 [cytoplasm] => ATP [peroxisome] + CoA [peroxisome] + decanoate [peroxisome]. fatty-acid--CoA ligase (decanoate) (reversible) (No1), encoded by FAA2.
- ATP [peroxisome] + CoA [peroxisome] + decanoate [peroxisome] + 0.0095785 prot_P39518 [cytoplasm] => AMP [peroxisome] + decanoyl-CoA [peroxisome] + diphosphate [peroxisome]. fatty-acid--CoA ligase (decanoate) (No1), encoded by FAA2.
- hexacosanoyl-CoA [peroxisome] + oxygen [peroxisome] + 3.2337e-05 prot_P13711 [cytoplasm] => hydrogen peroxide [peroxisome] + trans-hexacos-2-enoyl-CoA [peroxisome]. acyl-CoA oxidase (hexacosanoyl-CoA) (No1), encoded by POX1.
- acetaldehyde + H+ + NADH => pmet_r_0165 in the mitochondrion. mitochondrial alcohol dehydrogenase (arm), encoded by ADH4 or ADH3.
- pmet_r_0165 [mitochondrion] + 3.0864e-07 prot_P10127 [cytoplasm] => ethanol [mitochondrion] + NAD [mitochondrion]. mitochondrial alcohol dehydrogenase (No1), encoded by ADH4.
- pmet_r_0165 [mitochondrion] + 9.8155e-07 prot_P07246 [cytoplasm] => ethanol [mitochondrion] + NAD [mitochondrion]. mitochondrial alcohol dehydrogenase (No2), encoded by ADH3.
- 2-methylbutanal + H+ + NADH => pmet_r_0166 in the cytoplasm. aldehyde dehydrogenase (2-methylbutanol, NAD) (arm), encoded by ADH5 or SFA1 or ADH1.
- pmet_r_0166 + 3.1281e-05 prot_P38113 => 2-methylbutanol + NAD in the cytoplasm. aldehyde dehydrogenase (2-methylbutanol, NAD) (No1), encoded by ADH5.
- pmet_r_0166 + 8.0515e-06 prot_P32771 => 2-methylbutanol + NAD in the cytoplasm. aldehyde dehydrogenase (2-methylbutanol, NAD) (No2), encoded by SFA1.
- pmet_r_0166 + 3.0864e-07 prot_P00330 => 2-methylbutanol + NAD in the cytoplasm. aldehyde dehydrogenase (2-methylbutanol, NAD) (No3), encoded by ADH1.
- 2-methylbutanal + H+ + NADH => pmet_r_0167 in the mitochondrion. aldehyde dehydrogenase (2-methylbutanol, NAD) (arm), encoded by ADH4 or ADH3.
- 3.0864e-07 prot_P10127 [cytoplasm] + pmet_r_0167 [mitochondrion] => 2-methylbutanol [mitochondrion] + NAD [mitochondrion]. aldehyde dehydrogenase (2-methylbutanol, NAD) (No1), encoded by ADH4.
- 3.1281e-05 prot_P07246 [cytoplasm] + pmet_r_0167 [mitochondrion] => 2-methylbutanol [mitochondrion] + NAD [mitochondrion]. aldehyde dehydrogenase (2-methylbutanol, NAD) (No2), encoded by ADH3.
- H+ + NADH + phenylacetaldehyde => pmet_r_0169 in the cytoplasm. aldehyde dehydrogenase (2-phenylethanol, NAD) (arm), encoded by ADH5 or SFA1 or ADH1.
- 3.1281e-05 prot_P38113 + pmet_r_0169 => 2-phenylethanol + NAD in the cytoplasm. aldehyde dehydrogenase (2-phenylethanol, NAD) (No1), encoded by ADH5.
- 8.0515e-06 prot_P32771 + pmet_r_0169 => 2-phenylethanol + NAD in the cytoplasm. aldehyde dehydrogenase (2-phenylethanol, NAD) (No2), encoded by SFA1.
- 3.0864e-07 prot_P00330 + pmet_r_0169 => 2-phenylethanol + NAD in the cytoplasm. aldehyde dehydrogenase (2-phenylethanol, NAD) (No3), encoded by ADH1.
- H+ + NADH + phenylacetaldehyde => pmet_r_0170 in the mitochondrion. aldehyde dehydrogenase (2-phenylethanol, NAD) (arm), encoded by ADH4 or ADH3.
- 3.0864e-07 prot_P10127 [cytoplasm] + pmet_r_0170 [mitochondrion] => 2-phenylethanol [mitochondrion] + NAD [mitochondrion]. aldehyde dehydrogenase (2-phenylethanol, NAD) (No1), encoded by ADH4.
- 3.1281e-05 prot_P07246 [cytoplasm] + pmet_r_0170 [mitochondrion] => 2-phenylethanol [mitochondrion] + NAD [mitochondrion]. aldehyde dehydrogenase (2-phenylethanol, NAD) (No2), encoded by ADH3.
- acetaldehyde [mitochondrion] + H2O [mitochondrion] + NAD [mitochondrion] + 7.7375e-06 prot_P46367 [cytoplasm] => acetate [mitochondrion] + 2 H+ [mitochondrion] + NADH [mitochondrion]. aldehyde dehydrogenase (acetylaldehyde, NAD) (No1), encoded by ALD4.
- acetaldehyde + H2O + NADP(+) => pmet_r_0175 in the mitochondrion. aldehyde dehydrogenase (acetylaldehyde, NADP) (arm), encoded by ALD5 or ALD4.
- pmet_r_0175 [mitochondrion] + 7.7375e-06 prot_P40047 [cytoplasm] => acetate [mitochondrion] + 2 H+ [mitochondrion] + NADPH [mitochondrion]. aldehyde dehydrogenase (acetylaldehyde, NADP) (No1), encoded by ALD5.
- 7.7375e-06 prot_P46367 [cytoplasm] + pmet_r_0175 [mitochondrion] => acetate [mitochondrion] + 2 H+ [mitochondrion] + NADPH [mitochondrion]. aldehyde dehydrogenase (acetylaldehyde, NADP) (No2), encoded by ALD4.
- H2O [mitochondrion] + indol-3-ylacetaldehyde [mitochondrion] + NAD [mitochondrion] + 3.9085e-06 prot_P46367 [cytoplasm] => 2 H+ [mitochondrion] + indole-3-acetate [mitochondrion] + NADH [mitochondrion]. aldehyde dehydrogenase (indole-3-acetaldehyde, NAD) (No1), encoded by ALD4.
- H2O + indol-3-ylacetaldehyde + NADP(+) => pmet_r_0178 in the mitochondrion. aldehyde dehydrogenase (indole-3-acetaldehyde, NADP) (arm), encoded by ALD5 or ALD4.
- 3.9085e-06 prot_P40047 [cytoplasm] + pmet_r_0178 [mitochondrion] => 2 H+ [mitochondrion] + indole-3-acetate [mitochondrion] + NADPH [mitochondrion]. aldehyde dehydrogenase (indole-3-acetaldehyde, NADP) (No1), encoded by ALD5.
- 3.9085e-06 prot_P46367 [cytoplasm] + pmet_r_0178 [mitochondrion] => 2 H+ [mitochondrion] + indole-3-acetate [mitochondrion] + NADPH [mitochondrion]. aldehyde dehydrogenase (indole-3-acetaldehyde, NADP) (No2), encoded by ALD4.
- 3-methylbutanal + H+ + NADH => pmet_r_0179 in the cytoplasm. aldehyde dehydrogenase (isoamyl alcohol, NAD) (arm), encoded by ADH5 or SFA1 or ADH1.
- 3.1281e-05 prot_P38113 + pmet_r_0179 => isoamylol + NAD in the cytoplasm. aldehyde dehydrogenase (isoamyl alcohol, NAD) (No1), encoded by ADH5.
- 8.0515e-06 prot_P32771 + pmet_r_0179 => isoamylol + NAD in the cytoplasm. aldehyde dehydrogenase (isoamyl alcohol, NAD) (No2), encoded by SFA1.
- 3.0864e-07 prot_P00330 + pmet_r_0179 => isoamylol + NAD in the cytoplasm. aldehyde dehydrogenase (isoamyl alcohol, NAD) (No3), encoded by ADH1.
- 3-methylbutanal + H+ + NADH => pmet_r_0180 in the mitochondrion. aldehyde dehydrogenase (isoamyl alcohol, NAD) (arm), encoded by ADH4 or ADH3.
- 3.0864e-07 prot_P10127 [cytoplasm] + pmet_r_0180 [mitochondrion] => isoamylol [mitochondrion] + NAD [mitochondrion]. aldehyde dehydrogenase (isoamyl alcohol, NAD) (No1), encoded by ADH4.
- 3.1281e-05 prot_P07246 [cytoplasm] + pmet_r_0180 [mitochondrion] => isoamylol [mitochondrion] + NAD [mitochondrion]. aldehyde dehydrogenase (isoamyl alcohol, NAD) (No2), encoded by ADH3.
- H+ + isobutyraldehyde + NADH => pmet_r_0182 in the cytoplasm. aldehyde dehydrogenase (isobutyl alcohol, NAD) (arm), encoded by ADH5 or SFA1 or ADH1.
- 3.1281e-05 prot_P38113 + pmet_r_0182 => isobutanol + NAD in the cytoplasm. aldehyde dehydrogenase (isobutyl alcohol, NAD) (No1), encoded by ADH5.
- 8.0515e-06 prot_P32771 + pmet_r_0182 => isobutanol + NAD in the cytoplasm. aldehyde dehydrogenase (isobutyl alcohol, NAD) (No2), encoded by SFA1.
- 3.0864e-07 prot_P00330 + pmet_r_0182 => isobutanol + NAD in the cytoplasm. aldehyde dehydrogenase (isobutyl alcohol, NAD) (No3), encoded by ADH1.
- H+ + isobutyraldehyde + NADH => pmet_r_0183 in the mitochondrion. aldehyde dehydrogenase (isobutyl alcohol, NAD) (arm), encoded by ADH4 or ADH3.
- 3.0864e-07 prot_P10127 [cytoplasm] + pmet_r_0183 [mitochondrion] => isobutanol [mitochondrion] + NAD [mitochondrion]. aldehyde dehydrogenase (isobutyl alcohol, NAD) (No1), encoded by ADH4.
- 3.1281e-05 prot_P07246 [cytoplasm] + pmet_r_0183 [mitochondrion] => isobutanol [mitochondrion] + NAD [mitochondrion]. aldehyde dehydrogenase (isobutyl alcohol, NAD) (No2), encoded by ADH3.
- H+ + indol-3-ylacetaldehyde + NADH => pmet_r_0186 in the cytoplasm. aldehyde dehydrogenase (tryptophol, NAD) (arm), encoded by ADH5 or SFA1 or ADH1.
- 3.1281e-05 prot_P38113 + pmet_r_0186 => NAD + tryptophol in the cytoplasm. aldehyde dehydrogenase (tryptophol, NAD) (No1), encoded by ADH5.
- 8.0515e-06 prot_P32771 + pmet_r_0186 => NAD + tryptophol in the cytoplasm. aldehyde dehydrogenase (tryptophol, NAD) (No2), encoded by SFA1.
- 3.0864e-07 prot_P00330 + pmet_r_0186 => NAD + tryptophol in the cytoplasm. aldehyde dehydrogenase (tryptophol, NAD) (No3), encoded by ADH1.
- H+ + indol-3-ylacetaldehyde + NADH => pmet_r_0187 in the mitochondrion. aldehyde dehydrogenase (tryptophol, NAD) (arm), encoded by ADH4 or ADH3.
- 3.0864e-07 prot_P10127 [cytoplasm] + pmet_r_0187 [mitochondrion] => NAD [mitochondrion] + tryptophol [mitochondrion]. aldehyde dehydrogenase (tryptophol, NAD) (No1), encoded by ADH4.
- 3.1281e-05 prot_P07246 [cytoplasm] + pmet_r_0187 [mitochondrion] => NAD [mitochondrion] + tryptophol [mitochondrion]. aldehyde dehydrogenase (tryptophol, NAD) (No2), encoded by ADH3.
- 4-aminobutanal [mitochondrion] + H2O [mitochondrion] + NAD [mitochondrion] + 3.9085e-06 prot_P46367 [cytoplasm] => gamma-aminobutyrate [mitochondrion] + 2 H+ [mitochondrion] + NADH [mitochondrion]. Aminobutyraldehyde dehydrogenase (No1), encoded by ALD4.
- formaldehyde + glutathione + NAD + 0.00021701 prot_P32771 => H+ + NADH + S-formylglutathione in the cytoplasm. formaldehyde dehydrogenase (No1), encoded by SFA1.
- H+ + 2 N-formyl-L-tyrosine + NADPH + 0.00010808 prot_P21595 + 0.00010808 prot_P21623 => N,N'-diformyldityrosine + NADP(+) in the cytoplasm. N-formyltyrosine oxidase (No1), encoded by DIT2 and DIT1.
- acetaldehyde + H2O + NADP(+) + 1.2626e-05 prot_P54115 => acetate + 2 H+ + NADPH in the cytoplasm. aldehyde dehydrogenase (acetaldehyde, NADP) (No1), encoded by ALD6.
- H2O + indol-3-ylacetaldehyde + NADP(+) + 1.2626e-05 prot_P54115 => 2 H+ + indole-3-acetate + NADPH in the cytoplasm. aldehyde dehydrogenase (indole-3-acetaldehyde, NADP) (No1), encoded by ALD6.
- cerotic acid [endoplasmic reticulum] + phytosphingosine [endoplasmic reticulum] + 2.1701e-06 prot_P21595 [cytoplasm] => ceramide-2 (C26) [endoplasmic reticulum]. phytoceramidase (No1), encoded by DIT2.
- CoA [peroxisome] + acetoacetyl-CoA [peroxisome] + 1.8769e-05 prot_P27796 [cytoplasm] => 2 acetyl-CoA [peroxisome]. acetyl-CoA C-acyltransferase (acetyl-CoA) (No1), encoded by POT1.
- CoA [peroxisome] + 3-oxohexanoyl-CoA [peroxisome] + 1.8769e-05 prot_P27796 [cytoplasm] => acetyl-CoA [peroxisome] + butanoyl-CoA [peroxisome]. acetyl-CoA C-acyltransferase (butanoyl-CoA) (No1), encoded by POT1.
- oxygen [peroxisome] + butanoyl-CoA [peroxisome] + 3.2337e-05 prot_P13711 [cytoplasm] => hydrogen peroxide [peroxisome] + but-2-enoyl-CoA [peroxisome]. acyl-CoA oxidase (butanoyl-CoA) (No1), encoded by POX1.
- CoA [peroxisome] + 3-oxooctanoyl-CoA [peroxisome] + 1.8769e-05 prot_P27796 [cytoplasm] => acetyl-CoA [peroxisome] + hexanoyl-CoA [peroxisome]. acetyl-CoA C-acyltransferase (hexanoyl-CoA) (No1), encoded by POT1.
- oxygen [peroxisome] + hexanoyl-CoA [peroxisome] + 3.2337e-05 prot_P13711 [cytoplasm] => hydrogen peroxide [peroxisome] + trans-hex-2-enoyl-CoA [peroxisome]. acyl-CoA oxidase (hexanoyl-CoA) (No1), encoded by POX1.
- CoA [peroxisome] + 3-oxoicosanoyl-CoA [peroxisome] + 1.8769e-05 prot_P27796 [cytoplasm] => acetyl-CoA [peroxisome] + stearoyl-CoA [peroxisome]. acetyl-CoA C-acyltransferase (stearoyl-CoA) (No1), encoded by POT1.
- oxygen [peroxisome] + stearoyl-CoA [peroxisome] + 3.2337e-05 prot_P13711 [cytoplasm] => hydrogen peroxide [peroxisome] + trans-octadec-2-enoyl-CoA [peroxisome]. acyl-CoA oxidase (octadecanoyl-CoA) (No1), encoded by POX1.
- AMP [peroxisome] + diphosphate [peroxisome] + stearoyl-CoA [peroxisome] + 0.00079271 prot_P39518 [cytoplasm] => ATP [peroxisome] + CoA [peroxisome] + stearate [peroxisome]. fatty-acid--CoA ligase (octadecanoate), peroxisome (reversible) (No1), encoded by FAA2.
- ATP [peroxisome] + CoA [peroxisome] + stearate [peroxisome] + 0.0095785 prot_P39518 [cytoplasm] => AMP [peroxisome] + diphosphate [peroxisome] + stearoyl-CoA [peroxisome]. fatty-acid--CoA ligase (octadecanoate), peroxisome (No1), encoded by FAA2.
- CoA [peroxisome] + 3-oxodocosanoyl-CoA [peroxisome] + 1.8769e-05 prot_P27796 [cytoplasm] => acetyl-CoA [peroxisome] + icosanoyl-CoA [peroxisome]. acetyl-CoA C-acyltransferase (icosanoyl-CoA) (No1), encoded by POT1.
- oxygen [peroxisome] + icosanoyl-CoA [peroxisome] + 3.2337e-05 prot_P13711 [cytoplasm] => hydrogen peroxide [peroxisome] + trans-icos-2-enoyl-CoA [peroxisome]. acyl-CoA oxidase (icosanoyl-CoA) (No1), encoded by POX1.
- CoA [peroxisome] + 3-oxotetracosanoyl-CoA [peroxisome] + 1.8769e-05 prot_P27796 [cytoplasm] => acetyl-CoA [peroxisome] + docosanoyl-CoA [peroxisome]. acetyl-CoA C-acyltransferase (docosanoyl-CoA) (No1), encoded by POT1.
- oxygen [peroxisome] + docosanoyl-CoA [peroxisome] + 3.2337e-05 prot_P13711 [cytoplasm] => hydrogen peroxide [peroxisome] + trans-docos-2-enoyl-CoA [peroxisome]. acyl-CoA oxidase (docosanoyl-CoA) (No1), encoded by POX1.
- CoA [peroxisome] + 3-oxo-cis-hexadec-9-enoyl-CoA [peroxisome] + 1.8769e-05 prot_P27796 [cytoplasm] => acetyl-CoA [peroxisome] + cis-tetradec-7-enoyl-CoA [peroxisome]. acetyl-CoA C-acyltransferase (cis-tetradec-7-enoyl-CoA) (No1), encoded by POT1.
- oxygen [peroxisome] + cis-tetradec-7-enoyl-CoA [peroxisome] + 3.2337e-05 prot_P13711 [cytoplasm] => hydrogen peroxide [peroxisome] + trans-2,cis-7-tetradecadienoyl-CoA [peroxisome]. acyl-CoA oxidase (cis-tetradec-7-enoyl-CoA) (No1), encoded by POX1.
- CoA [peroxisome] + 3-oxo-cis-tetradec-7-enoyl-CoA [peroxisome] + 1.8769e-05 prot_P27796 [cytoplasm] => acetyl-CoA [peroxisome] + cis-dodec-5-enoyl-CoA [peroxisome]. acetyl-CoA C-acyltransferase (cis-dodec-5-enoyl-CoA) (No1), encoded by POT1.
- oxygen [peroxisome] + cis-dodec-5-enoyl-CoA [peroxisome] + 3.2337e-05 prot_P13711 [cytoplasm] => hydrogen peroxide [peroxisome] + trans-2,cis-5-dodecadienoyl-CoA [peroxisome]. acyl-CoA oxidase (cis-dodec-5-enoyl-CoA) (No1), encoded by POX1.
- trans-2,cis-5-dodecadienoyl-CoA [peroxisome] + 4.2735e-05 prot_Q05871 [cytoplasm] => trans-3,cis-5-dodecadienoyl-CoA [peroxisome]. delta3,delta2-enoyl-CoA isomerase (trans-2,cis-5-dodecadienoyl-CoA) (No1), encoded by ECI1.
- CoA [peroxisome] + 3-oxo-cis-dodec-5-enoyl-CoA [peroxisome] + 1.8769e-05 prot_P27796 [cytoplasm] => acetyl-CoA [peroxisome] + cis-dec-3-enoyl-CoA [peroxisome]. acetyl-CoA C-acyltransferase (cis-dec-3-enoyl-CoA) (No1), encoded by POT1.
- cis-dec-3-enoyl-CoA [peroxisome] + 4.2735e-05 prot_Q05871 [cytoplasm] => trans-dec-2-enoyl-CoA [peroxisome]. delta3,delta2-enoyl-CoA isomerase (cis-dec-3-enoyl-CoA) (No1), encoded by ECI1.
- CoA [peroxisome] + 3-oxo-cis-octadec-9-enoyl-CoA [peroxisome] + 1.8769e-05 prot_P27796 [cytoplasm] => acetyl-CoA [peroxisome] + cis-hexadec-7-enoyl-CoA [peroxisome]. acetyl-CoA C-acyltransferase (cis-hexadec-7-enoyl-CoA) (No1), encoded by POT1.
- oxygen [peroxisome] + cis-hexadec-7-enoyl-CoA [peroxisome] + 3.2337e-05 prot_P13711 [cytoplasm] => hydrogen peroxide [peroxisome] + trans-2,cis-7-hexadecadienoyl-CoA [peroxisome]. acyl-CoA oxidase (cis-hexadec-7-enoyl-CoA) (No1), encoded by POX1.
- CoA [peroxisome] + 3-oxo-cis-hexadec-7-enoyl-CoA [peroxisome] + 1.8769e-05 prot_P27796 [cytoplasm] => acetyl-CoA [peroxisome] + cis-tetradec-5-enoyl-CoA [peroxisome]. acetyl-CoA C-acyltransferase (cis-tetradec-5-enoyl-CoA) (No1), encoded by POT1.
- oxygen [peroxisome] + cis-tetradec-5-enoyl-CoA [peroxisome] + 3.2337e-05 prot_P13711 [cytoplasm] => hydrogen peroxide [peroxisome] + trans-2,cis-5-tetradecadienoyl-CoA [peroxisome]. acyl-CoA oxidase (cis-tetradec-5-enoyl-CoA) (No1), encoded by POX1.
- trans-2,cis-5-tetradecadienoyl-CoA [peroxisome] + 4.2735e-05 prot_Q05871 [cytoplasm] => trans-3,cis-5-tetradecadienoyl-CoA [peroxisome]. delta3,delta2-enoyl-CoA isomerase (trans-2,cis-5-tetradecadienoyl-CoA) (No1), encoded by ECI1.
- CoA [peroxisome] + 3-oxo-cis-tetradec-5-enoyl-CoA [peroxisome] + 1.8769e-05 prot_P27796 [cytoplasm] => acetyl-CoA [peroxisome] + cis-dodec-3-enoyl-CoA [peroxisome]. acetyl-CoA C-acyltransferase (cis-dodec-3-enoyl-CoA) (No1), encoded by POT1.
- cis-dodec-3-enoyl-CoA [peroxisome] + 4.2735e-05 prot_Q05871 [cytoplasm] => trans-dodec-2-enoyl-CoA [peroxisome]. delta3,delta2-enoyl-CoA isomerase (cis-dodec-3-enoyl-CoA) (No1), encoded by ECI1.
- trans-dodec-3-enoyl-CoA [peroxisome] + 4.2735e-05 prot_Q05871 [cytoplasm] => trans-dodec-2-enoyl-CoA [peroxisome]. delta3,delta2-enoyl-CoA isomerase (trans-dodec-3-enoyl-CoA) (No1), encoded by ECI1.
- trans-tetradec-3-enoyl-CoA [peroxisome] + 4.2735e-05 prot_Q05871 [cytoplasm] => trans-tetradec-2-enoyl-CoA [peroxisome]. delta3,delta2-enoyl-CoA isomerase (trans-tetradec-3-enoyl-CoA) (No1), encoded by ECI1.